Transport in an organism or community that the file does not name
Subsystem of bin_6.draft (msysbio/microbetag), a genome-scale metabolic model of an organism or community that the file does not name. It holds 69 reactions and 308 genes.
The model file names no subsystems; reactions are grouped by the subsystem or pathway that their identifiers have in BiGG, VMH, KEGG or MetaCyc, so a group may be only a fragment of its pathway.

1. ornithine transport via ABC system (rxn05156_c0), EC 3.6.3.21
   H2O [cytosol] + ATP [cytosol] + Ornithine [extracellular] => ADP [cytosol] + Phosphate [cytosol] + Ornithine [cytosol] + H+ [cytosol]
   Genes: bin_6.peg.1361 or bin_6.peg.1364

2. hydrogenase (ubiquinone-8: 2 protons) (periplasm) (rxn08734_c0), EC 1.18.99.1
   2 H+ [cytosol] + H2 [cytosol] + Ubiquinone-8 [cytosol] => 2 H+ [extracellular] + Ubiquinol-8 [cytosol]
   Genes: bin_6.peg.2995

3. Lead (Pb+2) ABC transporter (rxn10344_c0)
   H2O [cytosol] + ATP [cytosol] + Pb [cytosol] => ADP [cytosol] + Phosphate [cytosol] + H+ [cytosol] + Pb [extracellular]
   Genes: bin_6.peg.1684 or bin_6.peg.4557 or bin_6.peg.381 or bin_6.peg.4510 or bin_6.peg.873

4. D-xylose transport via ABC system (rxn05167_c0)
   H2O [cytosol] + ATP [cytosol] + Xylose [extracellular] => ADP [cytosol] + Phosphate [cytosol] + H+ [cytosol] + Xylose [cytosol]
   Genes: bin_6.peg.1908 or bin_6.peg.1905 or bin_6.peg.1906

5. Cadmium-translocating P-type ATPase (rxn05516_c0), EC 3.6.3.3, 3.6.3.46, 3.A.3.-.-
   H2O [cytosol] + ATP [cytosol] + Cd2+ [cytosol] => ADP [cytosol] + Phosphate [cytosol] + H+ [cytosol] + Cd2+ [extracellular]
   Genes: bin_6.peg.1684 or bin_6.peg.4557 or bin_6.peg.381 or bin_6.peg.4510 or bin_6.peg.873

6. cadminum transport out via antiport (rxn05517_c0)
   H+ [extracellular] + K+ [extracellular] + Cd2+ [cytosol] <=> H+ [cytosol] + K+ [cytosol] + Cd2+ [extracellular]
   Genes: bin_6.peg.4446 or bin_6.peg.4518 or bin_6.peg.5029

7. ATP phosphohydrolase (disaccharide-importing) (rxn05598_c0), EC 3.6.3.18
   H2O [cytosol] + ATP [cytosol] + LACT [extracellular] => ADP [cytosol] + Phosphate [cytosol] + H+ [cytosol] + LACT [cytosol]
   Genes: bin_6.peg.847 and bin_6.peg.845 and bin_6.peg.846

8. ATP phosphohydrolase (glycerol-3-phosphate-importing) (rxn05158_c0), EC 3.6.3.20, 7.6.2.j
   H2O [cytosol] + ATP [cytosol] + Glycerol-3-phosphate [extracellular] => ADP [cytosol] + Phosphate [cytosol] + H+ [cytosol] + Glycerol-3-phosphate [cytosol]
   Genes: bin_6.peg.5088 or bin_6.peg.3848 or bin_6.peg.880 or bin_6.peg.3649 or bin_6.peg.5087 or bin_6.peg.4005 or bin_6.peg.5086 or bin_6.peg.5085 or bin_6.peg.5476 or bin_6.peg.879

9. H2Ot5 (rxn05319_c0)
   H2O [cytosol] => H2O [extracellular]
   Genes: bin_6.peg.1516 or bin_6.peg.3223

10. Urea-ABC transport (rxn05157_c0)
   H2O [cytosol] + ATP [cytosol] + Urea [extracellular] => ADP [cytosol] + Phosphate [cytosol] + H+ [cytosol] + Urea [cytosol]
   Genes: bin_6.peg.992 or bin_6.peg.994 or bin_6.peg.990 or bin_6.peg.991 or bin_6.peg.989

11. calcium transport in/out via proton antiporter (rxn05514_c0), EC 2.A.19.-.-
   Ca2+ [cytosol] + H+ [extracellular] <=> Ca2+ [extracellular] + H+ [cytosol]
   Genes: bin_6.peg.3032

12. NAD(P) transhydrogenase (periplasm) (rxn09295_c0), EC 1.6.1.1
   NADH [cytosol] + NADP [cytosol] + 2 H+ [extracellular] <=> NAD [cytosol] + NADPH [cytosol] + 2 H+ [cytosol]
   Genes: bin_6.peg.1796 or bin_6.peg.1793 or bin_6.peg.4818 or bin_6.peg.1792

13. nonpolar-amino-acid-transporting ATPase (rxn05161_c0), EC 3.6.3.22
   H2O [cytosol] + ATP [cytosol] + L-Leucine [extracellular] => ADP [cytosol] + Phosphate [cytosol] + H+ [cytosol] + L-Leucine [cytosol]
   Genes: bin_6.peg.3343 or bin_6.peg.3631 or bin_6.peg.5145 or bin_6.peg.3634 or bin_6.peg.5144 or bin_6.peg.3342 or bin_6.peg.3344 or bin_6.peg.3632 or bin_6.peg.5146 or bin_6.peg.5143 or bin_6.peg.3633 or bin_6.peg.5152 or bin_6.peg.3346

14. oligopeptide-transporting ATPase (rxn05539_c0), EC 3.6.3.23, 3.A.1.5.-
   H2O [cytosol] + ATP [cytosol] + Cys-Gly [extracellular] => ADP [cytosol] + Phosphate [cytosol] + H+ [cytosol] + Cys-Gly [cytosol]
   Genes: bin_6.peg.3528 or bin_6.peg.1629 or bin_6.peg.2030 or bin_6.peg.3530 or bin_6.peg.2962 or bin_6.peg.3526 or bin_6.peg.3529 or bin_6.peg.2961 or bin_6.peg.1640 or bin_6.peg.3527

15. Ammonia transport via diffusion (rxn05466_c0)
   NH3 [extracellular] <=> NH3 [cytosol]
   Genes: bin_6.peg.2871 or bin_6.peg.2870

16. nickel transport via ABC system (rxn05174_c0), EC 3.6.3.24, 7.2.2.i
   H2O [cytosol] + ATP [cytosol] + Ni2+ [extracellular] => ADP [cytosol] + Phosphate [cytosol] + H+ [cytosol] + Ni2+ [cytosol]
   Genes: bin_6.peg.2193 or bin_6.peg.5561 or bin_6.peg.3839 or bin_6.peg.1783 or bin_6.peg.2168 or bin_6.peg.5548 or bin_6.peg.2199 or bin_6.peg.2969 or bin_6.peg.3660 or bin_6.peg.183 or bin_6.peg.4410 or bin_6.peg.5360 or bin_6.peg.2158 or bin_6.peg.3136 or bin_6.peg.3862 or bin_6.peg.3837 or bin_6.peg.4412 or bin_6.peg.5357 or bin_6.peg.5358 or bin_6.peg.2058 or bin_6.peg.5047 or bin_6.peg.1781 or bin_6.peg.5544 or bin_6.peg.4413 or bin_6.peg.3662 or bin_6.peg.2201 or bin_6.peg.3865 or bin_6.peg.3139 or bin_6.peg.5563 or bin_6.peg.5564 or bin_6.peg.185 or bin_6.peg.4585 or bin_6.peg.4411 or bin_6.peg.1782 or bin_6.peg.2200 or bin_6.peg.4584 or bin_6.peg.2153 or bin_6.peg.2169 or bin_6.peg.3838 or bin_6.peg.2968 or bin_6.peg.5562 or bin_6.peg.2192 or bin_6.peg.3863 or bin_6.peg.5359 or bin_6.peg.5547 or bin_6.peg.184 or bin_6.peg.3661 or bin_6.peg.3137 or bin_6.peg.1639 or bin_6.peg.2159

17. potassium irreversible transport via proton symporter (rxn05595_c0), EC 2.A.37.-.-
   H+ [extracellular] + K+ [extracellular] <=> H+ [cytosol] + K+ [cytosol]
   Genes: bin_6.peg.859

18. phosphate-transporting ATPase (rxn05145_c0), EC 3.6.3.27, 3.A.1.7.-, 7.3.2.1
   H2O [cytosol] + ATP [cytosol] + Phosphate [extracellular] => ADP [cytosol] + 2 Phosphate [cytosol] + H+ [cytosol]
   Genes: bin_6.peg.4775 or bin_6.peg.4774 or bin_6.peg.4772 or bin_6.peg.1072 or bin_6.peg.1097 or bin_6.peg.4017 or bin_6.peg.4773

19. cytochrome oxidase bo3 (ubiquinol-8: 2.5 protons) (rxn10113_c0)
   0.5 O2 [cytosol] + 2.5 H+ [cytosol] + Ubiquinol-8 [cytosol] => H2O [cytosol] + 2.5 H+ [extracellular] + Ubiquinone-8 [cytosol]
   Genes: bin_6.peg.5628 or (bin_6.peg.1218 and bin_6.peg.1217) or (bin_6.peg.2994 and bin_6.peg.2995)

20. ATP phosphohydrolase (polar-amino-acid-importing) (rxn05164_c0), EC 3.6.3.21
   H2O [cytosol] + ATP [cytosol] + L-Histidine [extracellular] => ADP [cytosol] + Phosphate [cytosol] + H+ [cytosol] + L-Histidine [cytosol]
   Genes: bin_6.peg.1361 or bin_6.peg.1364

21. ATP phosphohydrolase (taurine-importing) (rxn05172_c0), EC 3.6.3.36, 3.A.1.17.-
   H2O [cytosol] + ATP [cytosol] + Taurine [extracellular] => ADP [cytosol] + Phosphate [cytosol] + H+ [cytosol] + Taurine [cytosol]
   Genes: bin_6.peg.2220 or bin_6.peg.2218 or bin_6.peg.2219

22. spermidine transport via ABC system (rxn05175_c0), EC 3.6.3.31
   H2O [cytosol] + ATP [cytosol] + Spermidine [extracellular] => ADP [cytosol] + Phosphate [cytosol] + H+ [cytosol] + Spermidine [cytosol]
   Genes: bin_6.peg.1336 or bin_6.peg.1335 or bin_6.peg.1338 or (bin_6.peg.2948 and bin_6.peg.2947 and bin_6.peg.2949) or bin_6.peg.1330 or bin_6.peg.1337

23. Gly-Cys ABC transporters (rxn12848_c0), EC 3.A.1.5.-
   H2O [cytosol] + ATP [cytosol] + Gly-Cys [extracellular] => ADP [cytosol] + Phosphate [cytosol] + H+ [cytosol] + Gly-Cys [cytosol]
   Genes: bin_6.peg.1637 or bin_6.peg.4916 or bin_6.peg.2190 or bin_6.peg.2425 or bin_6.peg.2966 or bin_6.peg.1768 or bin_6.peg.1628 or bin_6.peg.4586 or bin_6.peg.3663 or bin_6.peg.1638 or bin_6.peg.2191 or bin_6.peg.1767 or bin_6.peg.2029 or bin_6.peg.202 or bin_6.peg.4915

24. putrescine transport via ABC system (rxn05163_c0), EC 3.6.3.31
   H2O [cytosol] + ATP [cytosol] + Putrescine [extracellular] => ADP [cytosol] + Phosphate [cytosol] + H+ [cytosol] + Putrescine [cytosol]
   Genes: bin_6.peg.1336 or bin_6.peg.2950 or bin_6.peg.1335 or bin_6.peg.1338 or (bin_6.peg.2948 and bin_6.peg.2947 and bin_6.peg.2949) or bin_6.peg.1330 or bin_6.peg.1337

25. NADH dehydrogenase (ubiquinone-8 & 3.5 protons) (rxn10122_c0), EC 1.6.5.3
   NADH [cytosol] + 4.5 H+ [cytosol] + Ubiquinone-8 [cytosol] <=> NAD [cytosol] + 3.5 H+ [extracellular] + Ubiquinol-8 [cytosol]
   Genes: bin_6.peg.481 and bin_6.peg.470 and bin_6.peg.483 and bin_6.peg.475 and bin_6.peg.479 and bin_6.peg.477 and bin_6.peg.482 and bin_6.peg.473 and bin_6.peg.472 and bin_6.peg.469 and bin_6.peg.474 and bin_6.peg.478 and bin_6.peg.471 and bin_6.peg.476

26. ATP phosphohydrolase (disaccharide-importing) (rxn05608_c0), EC 3.6.3.18
   H2O [cytosol] + ATP [cytosol] + Amylotriose [extracellular] => ADP [cytosol] + Phosphate [cytosol] + H+ [cytosol] + Amylotriose [cytosol]
   Genes: bin_6.peg.1311 or bin_6.peg.5024

27. Heme transport via ABC system (rxn05148_c0)
   H2O [cytosol] + ATP [cytosol] + Heme [extracellular] => ADP [cytosol] + Phosphate [cytosol] + Heme [cytosol] + H+ [cytosol]
   Genes: bin_6.peg.2772 or bin_6.peg.2773

28. ATP phosphohydrolase (polar-amino-acid-importing) (rxn05152_c0), EC 3.6.3.21
   H2O [cytosol] + ATP [cytosol] + L-Aspartate [extracellular] => ADP [cytosol] + Phosphate [cytosol] + L-Aspartate [cytosol] + H+ [cytosol]
   Genes: bin_6.peg.5350

29. K(+)-importing ATPase (rxn08762_c0), EC 3.6.3.10, 3.6.3.12, 7.2.2.d
   H2O [cytosol] + ATP [cytosol] + K+ [extracellular] => ADP [cytosol] + Phosphate [cytosol] + H+ [cytosol] + K+ [cytosol]
   Genes: bin_6.peg.5062 or bin_6.peg.5064 or bin_6.peg.5063

30. Maltose-ABC transport (rxn05170_c0), EC 3.6.3.18, 3.6.3.19, 3.A.1.1.-
   H2O [cytosol] + ATP [cytosol] + Maltose [extracellular] => ADP [cytosol] + Phosphate [cytosol] + H+ [cytosol] + Maltose [cytosol]
   Genes: bin_6.peg.3362 or bin_6.peg.1314 or bin_6.peg.2084 or bin_6.peg.5478 or bin_6.peg.1385 or bin_6.peg.1577 or bin_6.peg.2045 or bin_6.peg.1409 or bin_6.peg.2420 or bin_6.peg.1530 or bin_6.peg.5367 or bin_6.peg.2506 or bin_6.peg.1586 or bin_6.peg.881 or bin_6.peg.4402 or bin_6.peg.2237 or bin_6.peg.2690 or bin_6.peg.3847 or bin_6.peg.1329 or bin_6.peg.3995 or bin_6.peg.5509 or bin_6.peg.1901 or bin_6.peg.1428 or bin_6.peg.4577 or bin_6.peg.5518 or bin_6.peg.2035 or bin_6.peg.2251 or bin_6.peg.3310 or bin_6.peg.1570 or bin_6.peg.841 or bin_6.peg.1563 or bin_6.peg.4888 or bin_6.peg.2004 or bin_6.peg.3673 or bin_6.peg.4164 or bin_6.peg.3854 or bin_6.peg.1898 or bin_6.peg.2915 or bin_6.peg.1311 or bin_6.peg.5024 or bin_6.peg.2407 or bin_6.peg.1313 or bin_6.peg.5022 or bin_6.peg.3994 or bin_6.peg.1902 or bin_6.peg.1531 or bin_6.peg.4457 or bin_6.peg.1897 or bin_6.peg.2036 or bin_6.peg.2436 or bin_6.peg.2421 or bin_6.peg.3622 or bin_6.peg.3674 or bin_6.peg.4887 or bin_6.peg.2236 or bin_6.peg.3846 or bin_6.peg.2250 or bin_6.peg.2691 or bin_6.peg.2914 or bin_6.peg.1384 or bin_6.peg.4451 or bin_6.peg.4163 or bin_6.peg.2507 or bin_6.peg.5517 or bin_6.peg.1569 or bin_6.peg.2046 or bin_6.peg.3591 or bin_6.peg.4808 or bin_6.peg.4715 or bin_6.peg.3650 or bin_6.peg.1429 or bin_6.peg.2399 or bin_6.peg.1328 or bin_6.peg.2083 or bin_6.peg.4403 or bin_6.peg.1578 or bin_6.peg.2110 or bin_6.peg.1410 or bin_6.peg.2408 or bin_6.peg.5023 or bin_6.peg.1312 or bin_6.peg.1590

31. ATP phosphohydrolase (polar-amino-acid-importing) (rxn05146_c0), EC 3.6.3.21
   H2O [cytosol] + ATP [cytosol] + L-Glutamate [extracellular] => ADP [cytosol] + Phosphate [cytosol] + L-Glutamate [cytosol] + H+ [cytosol]
   Genes: bin_6.peg.5350

32. Glycine betaine transport via ABC system (rxn05181_c0), EC 3.A.1.12.-
   H2O [cytosol] + ATP [cytosol] + BET [extracellular] => ADP [cytosol] + Phosphate [cytosol] + H+ [cytosol] + BET [cytosol]
   Genes: bin_6.peg.4219 or bin_6.peg.4220 or bin_6.peg.4221 or bin_6.peg.4670 or bin_6.peg.3321 or bin_6.peg.3320 or bin_6.peg.4671 or bin_6.peg.4222 or bin_6.peg.4672 or bin_6.peg.3319

33. sulfate-transporting ATPase (rxn05153_c0), EC 3.6.3.25
   H2O [cytosol] + ATP [cytosol] + Sulfate [extracellular] => ADP [cytosol] + Phosphate [cytosol] + Sulfate [cytosol] + H+ [cytosol]
   Genes: (bin_6.peg.2928 or bin_6.peg.421) and (bin_6.peg.420 or bin_6.peg.2929) and bin_6.peg.2930 and (bin_6.peg.422 or bin_6.peg.2927)

34. Proton sodium antiport (rxn05209_c0)
   H+ [cytosol] + Na+ [extracellular] <=> H+ [extracellular] + Na+ [cytosol]
   Genes: bin_6.peg.1835 or bin_6.peg.1835 or bin_6.peg.4673

35. Nitrate reductase (Menaquinol-8) (periplasm) (rxn09003_c0)
   2 H+ [cytosol] + Nitrate [cytosol] + Menaquinol 8 [cytosol] <=> H2O [cytosol] + 2 H+ [extracellular] + Nitrite [cytosol] + Menaquinone 8 [cytosol]
   Genes: bin_6.peg.2022 or bin_6.peg.2020

36. Nitrate reductase cytochrome-c type (2 protons translocated) (rxn14427_c0)
   3 H+ [extracellular] + Nitrate [cytosol] + Cytochrome-C-red [cytosol] <=> H2O [cytosol] + Nitrite [cytosol] + Cytochrome-C-ox [cytosol]
   Genes: bin_6.peg.2021 or bin_6.peg.2022 or bin_6.peg.2020

37. nonpolar-amino-acid-transporting ATPase (rxn05165_c0), EC 3.6.3.22
   H2O [cytosol] + ATP [cytosol] + L-Proline [extracellular] => ADP [cytosol] + Phosphate [cytosol] + H+ [cytosol] + L-Proline [cytosol]
   Genes: bin_6.peg.4670 or bin_6.peg.3321 or bin_6.peg.3320 or bin_6.peg.4671 or bin_6.peg.4672 or bin_6.peg.3319

38. phosphonate-transporting ATPase (rxn13892_c0), EC 3.6.3.28, 7.3.2.2
   H2O [cytosol] + ATP [cytosol] + Phosphonate [extracellular] => ADP [cytosol] + Phosphate [cytosol] + H+ [cytosol] + Phosphonate [cytosol]
   Genes: bin_6.peg.5120 or bin_6.peg.5121 or bin_6.peg.5122 or bin_6.peg.5123

39. manganese transport in via proton symport (rxn05618_c0), EC 2.A.55.-.-
   Mn2+ [extracellular] + H+ [extracellular] => Mn2+ [cytosol] + H+ [cytosol]
   Genes: bin_6.peg.4087

40. cobalt (Co+2) transport via diffusion (extracellular to periplasm) (rxn08241_c0)
   Co2+ [cytosol] <=> Co2+ [extracellular]
   Genes: bin_6.peg.1110

41. Nitrate reductase (Ubiquinol-8) (periplasm) (rxn09001_c0), EC 1.7.99.4
   2 H+ [cytosol] + Nitrate [cytosol] + Ubiquinol-8 [cytosol] => H2O [cytosol] + 2 H+ [extracellular] + Nitrite [cytosol] + Ubiquinone-8 [cytosol]
   Genes: bin_6.peg.2022

42. Mercury (Hg+2) ABC transporter (periplasm) (rxn08715_c0)
   H2O [cytosol] + ATP [cytosol] + Hg2+ [cytosol] => ADP [cytosol] + Phosphate [cytosol] + H+ [cytosol] + Hg2+ [extracellular]
   Genes: bin_6.peg.1684 or bin_6.peg.4557 or bin_6.peg.381 or bin_6.peg.4510 or bin_6.peg.873

43. ethanolamine transport in/out via proton symport (rxn05551_c0), EC 2.A.3.5.-
   H+ [extracellular] + Aminoethanol [extracellular] <=> H+ [cytosol] + Aminoethanol [cytosol]
   Genes: bin_6.peg.4779

44. Fe(III)dicitrate-ABC transport (rxn05189_c0), EC 3.6.3.34, 7.2.2.r
   H2O [cytosol] + ATP [cytosol] + Fe(III)dicitrate [extracellular] => ADP [cytosol] + Phosphate [cytosol] + H+ [cytosol] + Fe(III)dicitrate [cytosol]
   Genes: bin_6.peg.1993

45. cytochrome oxidase bd (menaquinol-8: 2 protons) (periplasm) (rxn08287_c0)
   0.5 O2 [cytosol] + 2 H+ [cytosol] + Menaquinol 8 [cytosol] => H2O [cytosol] + 2 H+ [extracellular] + Menaquinone 8 [cytosol]
   Genes: bin_6.peg.2995 or bin_6.peg.1217 or bin_6.peg.1218 or bin_6.peg.2994 or bin_6.peg.5628

46. cytochrome-c oxidase (H+/e- = 2) (rxn10043_c0), EC 1.9.3.1
   0.5 O2 [cytosol] + 6 H+ [cytosol] + 2 Cytochrome c2+ [cytosol] => H2O [cytosol] + 4 H+ [extracellular] + 2 Cytochrome c3+ [cytosol]
   Genes: bin_6.peg.4291 and bin_6.peg.4292 and bin_6.peg.4287

47. thiosulfate transport via ABC system (rxn05176_c0), EC 3.6.3.25, 7.3.2.d
   H2O [cytosol] + ATP [cytosol] + H2S2O3 [extracellular] => ADP [cytosol] + Phosphate [cytosol] + H+ [cytosol] + H2S2O3 [cytosol]
   Genes: bin_6.peg.2930 or bin_6.peg.422 or bin_6.peg.2927

48. maltohexaose transport via ABC system (periplasm) (rxn08869_c0)
   H2O [cytosol] + ATP [cytosol] + Maltohexaose [extracellular] => ADP [cytosol] + Phosphate [cytosol] + H+ [cytosol] + Maltohexaose [cytosol]
   Genes: bin_6.peg.1311 or bin_6.peg.5024

49. nonpolar-amino-acid-transporting ATPase (rxn05179_c0), EC 3.6.3.22
   H2O [cytosol] + ATP [cytosol] + L-Isoleucine [extracellular] => ADP [cytosol] + Phosphate [cytosol] + H+ [cytosol] + L-Isoleucine [cytosol]
   Genes: bin_6.peg.5152 or bin_6.peg.3346 or bin_6.peg.3631 or bin_6.peg.5145 or bin_6.peg.3634 or bin_6.peg.5144 or bin_6.peg.3342 or bin_6.peg.3344 or bin_6.peg.3632 or bin_6.peg.5146 or bin_6.peg.5143 or bin_6.peg.3633

50. Biotin ABC transporter (rxn05223_c0)
   H2O [cytosol] + ATP [cytosol] + BIOT [extracellular] => ADP [cytosol] + Phosphate [cytosol] + H+ [cytosol] + BIOT [cytosol]
   Genes: bin_6.peg.1885

51. ABC-type manganese permease complex (rxn05149_c0), EC 3.6.3.35, 3.A.1.15.-, 7.2.2.c
   H2O [cytosol] + ATP [cytosol] + Mn2+ [extracellular] => ADP [cytosol] + Phosphate [cytosol] + Mn2+ [cytosol] + H+ [cytosol]
   Genes: bin_6.peg.4089 and bin_6.peg.4091 and bin_6.peg.4088 and bin_6.peg.4090

52. nonpolar-amino-acid-transporting ATPase (rxn05168_c0), EC 3.6.3.22
   H2O [cytosol] + ATP [cytosol] + L-Valine [extracellular] => ADP [cytosol] + Phosphate [cytosol] + H+ [cytosol] + L-Valine [cytosol]
   Genes: bin_6.peg.5152 or bin_6.peg.3346 or bin_6.peg.3631 or bin_6.peg.5145 or bin_6.peg.3634 or bin_6.peg.5144 or bin_6.peg.3342 or bin_6.peg.3344 or bin_6.peg.3632 or bin_6.peg.5146 or bin_6.peg.5143 or bin_6.peg.3633

53. Potassium uptake (rxn05206_c0), EC 1.A.1.-.-
   K+ [extracellular] <=> K+ [cytosol]
   Genes: bin_6.peg.226

54. thiamine transport via ABC system (rxn05177_c0), EC 7.6.2.p
   H2O [cytosol] + ATP [cytosol] + Thiamin [extracellular] => ADP [cytosol] + Phosphate [cytosol] + H+ [cytosol] + Thiamin [cytosol]
   Genes: bin_6.peg.1940

55. ATP phosphohydrolase (disaccharide-importing) (rxn18486_c0), EC 3.6.3.18
   H2O [cytosol] + ATP [cytosol] + Chitobiose [extracellular] => ADP [cytosol] + Phosphate [cytosol] + H+ [cytosol] + Chitobiose [cytosol]
   Genes: bin_6.peg.4420 or bin_6.peg.4418 or bin_6.peg.2957 or bin_6.peg.2151 or bin_6.peg.2031 or bin_6.peg.4421

56. D-alanyl-D-alanine (DalaDala) transport via ABC system (periplasm) (rxn08098_c0), EC 3.6.3.23
   H2O [cytosol] + ATP [cytosol] + Ala-Ala [extracellular] => ADP [cytosol] + Phosphate [cytosol] + H+ [cytosol] + Ala-Ala [cytosol]
   Genes: bin_6.peg.3528 or bin_6.peg.1629 or bin_6.peg.2030 or bin_6.peg.3530 or bin_6.peg.2962 or bin_6.peg.3526 or bin_6.peg.3529 or bin_6.peg.2961 or bin_6.peg.1640 or bin_6.peg.3527

57. TRANS-RXN-213.ce (rxn27362_c0)
   Formate [cytosol] + Oxalate [extracellular] <=> Formate [extracellular] + Oxalate [cytosol]
   Genes: bin_6.peg.3005

58. ATP phosphohydrolase (ferric-ion-transporting) (rxn05195_c0), EC 3.6.3.30, 7.2.2.e
   H2O [cytosol] + ATP [cytosol] + fe3 [extracellular] => ADP [cytosol] + Phosphate [cytosol] + H+ [cytosol] + fe3 [cytosol]

59. O2 transport via diffusion (rxn05468_c0)
   O2 [extracellular] <=> O2 [cytosol]

60. Methanol diffusion (rxn10570_c0)
   Methanol [extracellular] <=> Methanol [cytosol]

61. CO2 transporter via diffusion (rxn05467_c0)
   CO2 [extracellular] <=> CO2 [cytosol]

62. Copper transport via ABC system (rxn10481_c0)
   H2O [cytosol] + ATP [cytosol] + Cu2+ [extracellular] => ADP [cytosol] + Phosphate [cytosol] + Cu2+ [cytosol] + H+ [cytosol]
   Genes: bin_6.peg.1684 or bin_6.peg.4510 or bin_6.peg.381 or bin_6.peg.4557 or bin_6.peg.873 or bin_6.peg.1398

63. Copper-transporting ATPase (rxn05528_c0), EC 3.6.3.-, 3.6.3.4, 3.A.3.-.-
   H2O [cytosol] + ATP [cytosol] + Cu2+ [cytosol] => ADP [cytosol] + Phosphate [cytosol] + Cu2+ [extracellular] + H+ [cytosol]
   Genes: bin_6.peg.1684 or bin_6.peg.4510 or bin_6.peg.381 or bin_6.peg.4557 or bin_6.peg.873 or bin_6.peg.1398

64. zinc transport via ABC system (rxn05150_c0), EC 3.A.1.15.-, 7.2.2.s
   H2O [cytosol] + ATP [cytosol] + Zn2+ [extracellular] => ADP [cytosol] + Phosphate [cytosol] + Zn2+ [cytosol] + H+ [cytosol]
   Genes: bin_6.peg.3521 or bin_6.peg.3520 or bin_6.peg.3522

65. ZN2t4 (rxn05315_c0)
   Zn2+ [cytosol] + H+ [extracellular] + K+ [extracellular] <=> Zn2+ [extracellular] + H+ [cytosol] + K+ [cytosol]
   Genes: bin_6.peg.4446 or bin_6.peg.4518 or bin_6.peg.5029

66. ATP phosphohydrolase (polar-amino-acid-importing) (rxn05151_c0), EC 3.6.3.21
   H2O [cytosol] + ATP [cytosol] + L-Lysine [extracellular] => ADP [cytosol] + Phosphate [cytosol] + L-Lysine [cytosol] + H+ [cytosol]
   Genes: bin_6.peg.1361 or bin_6.peg.1364

67. L-lysine transport out via proton antiport reversible (rxn05305_c0)
   L-Lysine [cytosol] + H+ [extracellular] <=> L-Lysine [extracellular] + H+ [cytosol]
   Genes: bin_6.peg.513 or bin_6.peg.827

68. magnesium transport in/out via permease (no H+) (rxn05616_c0), EC 1.A.35.-.-
   Mg [cytosol] <=> Mg [extracellular]
   Genes: bin_6.peg.1110

69. Mg2+-importing ATPase (rxn08924_c0), EC 3.6.3.2, 7.2.2.m
   H2O [cytosol] + ATP [cytosol] + Mg [extracellular] => ADP [cytosol] + Phosphate [cytosol] + H+ [cytosol] + Mg [cytosol]